SRR9206407.asm1 (Gibbons-Lab/2021_microbiome_course_data): Glyoxylate Metabolism
Organism: an organism or community that the file does not name
4 reactions and 2 genes.
The model file names no subsystems; reactions are grouped by the subsystem or pathway that their identifiers have in BiGG, VMH, KEGG or MetaCyc, so a group may be only a fragment of its pathway.

1. Dehydroglycine Hydratase
   Dehydroglycine + H2O + H+ => Glyoxylate + Ammonium  (cytosol)
   Genes: none (spontaneous)

2. Glycolate dehydrogenase (NAD), EC 1.1.1.26, 1.1.1.29, 1.1.1.79
   Glyoxylate + H+ + Nicotinamide adenine dinucleotide - reduced => Glycolate + Nicotinamide adenine dinucleotide  (cytosol)
   Genes: k141_54_55

3. Glycolate dehydrogenase (NADP), EC 1.1.1.79
   Glyoxylate + H+ + Nicotinamide adenine dinucleotide phosphate - reduced => Glycolate + Nicotinamide adenine dinucleotide phosphate  (cytosol)
   Genes: k141_54_55

4. Glycerate kinase, EC 2.7.1.31
   ATP + (R)-Glycerate => 3-Phospho-D-glycerate + ADP + H+  (cytosol)
   Genes: k141_16_140

Genes: k141_16_140, k141_54_55